Pyruvate metabolism in Lactobacillus salivarius (strain CECT 5713)
Subsystem of Path2Models BMID000000142395, a genome-scale metabolic model of Lactobacillus salivarius (strain CECT 5713). It holds 28 reactions and 26 genes.
The model assigns no subsystems; reactions are grouped by the KEGG pathway of their KEGG reaction, so a group may be only a fragment of its pathway. Arrows are two-way because the pipeline did not curate directions.

1. Acetyl-CoA:carbon-dioxide ligase (ADP-forming), EC 6.4.1.2
   H(+) + malonyl-CoA(5-) + ADP + phosphate <-> acetyl-CoA(4-) + ATP + bicarbonate  (intracellular)
   Genes: HN6_00425 or HN6_00426 or HN6_00427

2. Pyruvate:carbon-dioxide ligase (ADP-forming), EC 6.4.1.1
   pyruvate + ATP + bicarbonate <-> H(+) + oxaloacetate + ADP + phosphate  (intracellular)
   Genes: HN6_00580

3. ATP:oxaloacetate carboxy-lyase (transphosphorylating;phosphoenolpyruvate-forming), EC 4.1.1.49
   CO(2) + ADP + phosphoenolpyruvate <-> ATP + oxaloacetate  (intracellular)
   Genes: HN6_00349

4. (S)-Lactate:oxaloacetate oxidoreductase, EC 1.1.99.7
   pyruvate + (S)-malate <-> (S)-lactate + oxaloacetate  (intracellular)
   Genes: HN6_01147 or HN6_01344

5. (S)-Lactate:NAD+ oxidoreductase, EC 1.1.1.27
   H(+) + NADH(2-) + pyruvate <-> (S)-lactate + NAD(+)  (intracellular)
   Genes: HN6_01147 or HN6_01344

6. (S)-Lactate:ferricytochrome-c 2-oxidoreductase, EC 1.1.2.3
   2 H(+) + pyruvate + 2 ferrocytochrome c <-> (S)-lactate + 2 ferricytochrome c  (intracellular)
   Genes: HN6_01147 or HN6_01344

7. enzyme N6-(dihydrolipoyl)lysine:NAD+ oxidoreductase, EC 1.8.1.4
   H(+) + NADH(2-) + Enzyme N6-(lipoyl)lysine <-> dihydrolipoylprotein + NAD(+)  (intracellular)
   Genes: HN6_00133 or HN6_00130 or HN6_00131 or HN6_00132

8. acetyl-CoA:enzyme N6-(dihydrolipoyl)lysine S-acetyltransferase, EC 2.3.1.12
   dihydrolipoylprotein + acetyl-CoA(4-) <-> CoA + [Dihydrolipoyllysine-residue acetyltransferase] S-acetyldihydrolipoyllysine  (intracellular)
   Genes: HN6_00132 or HN6_00130 or HN6_00131 or HN6_00133

9. R03270, EC 1.2.4.1
   H(+) + [Dihydrolipoyllysine-residue acetyltransferase] S-acetyldihydrolipoyllysine + Thiamine diphosphate <-> 2-Hydroxyethyl-ThPP + Enzyme N6-(lipoyl)lysine  (intracellular)
   Genes: HN6_00130 or HN6_00131 or HN6_00132 or HN6_00133

10. pyruvate:thiamin diphosphate acetaldehydetransferase (decarboxylating), EC 1.2.4.1, 2.2.1.6, 4.1.1.1
   H(+) + H(+) + pyruvate + Thiamine diphosphate <-> CO(2) + 2-Hydroxyethyl-ThPP  (intracellular)
   Genes: HN6_00130 or HN6_00131 or HN6_00160 or HN6_00132 or HN6_00133

11. (S)-malate:NAD+ oxidoreductase (decarboxylating), EC 1.1.1.38, 1.1.1.39, 1.1.1.40, 4.1.1.3
   NAD(+) + (S)-malate <-> NADH(2-) + CO(2) + pyruvate  (intracellular)
   Genes: HN6_01094

12. Pyruvate:oxygen 2-oxidoreductase (phosphorylating), EC 1.2.3.3
   H(+) + pyruvate + dioxygen + phosphate <-> CO(2) + hydrogen peroxide + acetyl phosphate(2-)  (intracellular)
   Genes: HN6_00011 or HN6_01155

13. acetyl-CoA:phosphate acetyltransferase, EC 2.3.1.8
   CoA + acetyl phosphate(2-) <-> acetyl-CoA(4-) + phosphate  (intracellular)
   Genes: HN6_00952

14. acetaldehyde:NAD+ oxidoreductase (CoA-acetylating), EC 1.2.1.10
   H(+) + NADH(2-) + acetyl-CoA(4-) <-> CoA + acetaldehyde + NAD(+)  (intracellular)
   Genes: HN6_01645

15. (R)-Lactate:NAD+ oxidoreductase, EC 1.1.1.28
   H(+) + NADH(2-) + pyruvate <-> (R)-lactate + NAD(+)  (intracellular)
   Genes: HN6_00256 or HN6_01635

16. Acetyl-CoA:formate C-acetyltransferase, EC 1.97.1.4, 2.3.1.54
   CoA + pyruvate <-> acetyl-CoA(4-) + formate  (intracellular)
   Genes: HN6_01623 or HN6_00130 or HN6_00131 or HN6_00132 or HN6_00133

17. pyruvate:ferredoxin 2-oxidoreductase (CoA-acetylating), EC 1.2.7.-, 1.2.7.1
   H(+) + CO(2) + reduced ferredoxin + acetyl-CoA(4-) <-> CoA + oxidized ferredoxin + pyruvate  (intracellular)
   Genes: HN6_00130 or HN6_00131 or HN6_00132 or HN6_00133 or HN6_01623

18. ATP:pyruvate 2-O-phosphotransferase, EC 2.7.1.40
   pyruvate + ATP <-> H(+) + ADP + phosphoenolpyruvate  (intracellular)
   Genes: HN6_00718

19. NTP:pyruvate O2-phosphotransferase, EC 2.7.1.40
   pyruvate + ribonucleoside triphosphate <-> ribonucleoside diphosphate + phosphoenolpyruvate  (intracellular)
   Genes: HN6_00718

20. phosphate:oxaloacetate carboxy-lyase (adding phosphate;phosphoenolpyruvate-forming), EC 4.1.1.31
   H(+) + oxaloacetate + phosphate <-> CO(2) + H2O + phosphoenolpyruvate  (intracellular)
   Genes: HN6_00349

21. GTP:oxaloacetate carboxy-lyase (adding GTP;phosphoenolpyruvate-forming), EC 4.1.1.32
   H(+) + oxaloacetate + GTP <-> CO(2) + GDP(2-) + phosphoenolpyruvate  (intracellular)
   Genes: HN6_00349

22. ITP:oxaloacetate carboxy-lyase (adding ITP; phosphoenolpyruvate-forming), EC 4.1.1.32, 4.1.1.49
   H(+) + CO(2) + phosphoenolpyruvate + IDP <-> ITP(3-) + oxaloacetate  (intracellular)
   Genes: HN6_00349

23. oxaloacetate carboxy-lyase (pyruvate-forming), EC 1.1.1.38, 1.1.1.40, 4.1.1.-, 4.1.1.3
   H(+) + oxaloacetate <-> CO(2) + pyruvate  (intracellular)
   Genes: HN6_00580

24. ATP:pyruvate,water phosphotransferase, EC 2.7.9.2
   H2O + pyruvate + ATP <-> 2 H(+) + AMP + phosphoenolpyruvate + phosphate  (intracellular)
   Genes: HN6_00718

25. ATP:acetate phosphotransferase, EC 2.7.2.1, 2.7.2.15
   acetyl phosphate(2-) + ADP <-> acetate + ATP  (intracellular)
   Genes: HN6_00920 or HN6_01104

26. diphosphate:acetate phosphotransferase, EC 2.7.2.12
   acetyl phosphate(2-) + phosphate <-> diphosphate(3-) + acetate  (intracellular)
   Genes: HN6_00920 or HN6_01104

27. Succinate:ubiquinone oxidoreductase, EC 1.3.5.1
   succinate(2-) + Ubiquinone <-> Ubiquinol + fumarate(2-)  (intracellular)
   Genes: HN6_01107 or HN6_01570

28. (S)-malate hydro-lyase (fumarate-forming), EC 4.2.1.2
   H2O + fumarate(2-) <-> (S)-malate  (intracellular)
   Genes: HN6_01108

Genes: HN6_00130, HN6_00131, HN6_00160, HN6_00132, HN6_00133, HN6_01147, HN6_01344, HN6_00718, HN6_00349, HN6_01108, HN6_00580, HN6_01645, HN6_00952, HN6_00920, HN6_01104, HN6_00256, HN6_01635, HN6_01094, HN6_01623, HN6_00011, HN6_01155, HN6_00425, HN6_00426, HN6_00427, HN6_01107, HN6_01570